KBase model GCF_000195335.1: Transport, Inner Membrane
Organism: Marinithermus hydrothermalis DSM 14884
22 reactions and 31 genes.
The model file names no subsystems; reactions are grouped by the subsystem or pathway that their identifiers have in BiGG, VMH, KEGG or MetaCyc, so a group may be only a fragment of its pathway.

reaction | equation | compartment | EC | gene rule | PMID
rxn05158_c0: ATP phosphohydrolase (glycerol-3-phosphate-importing) | H2O [cytosol] + ATP [cytosol] + Glycerol-3-phosphate [extracellular space] → ADP [cytosol] + Phosphate [cytosol] + H+ [cytosol] + Glycerol-3-phosphate [cytosol] | several | 3.6.3.20, 7.6.2.j | MARKY_RS06665 or (MARKY_RS10945 and MARKY_RS10005) or MARKY_RS09995 | -
rxn05161_c0: nonpolar-amino-acid-transporting ATPase | H2O [cytosol] + ATP [cytosol] + L-Leucine [extracellular space] → ADP [cytosol] + Phosphate [cytosol] + H+ [cytosol] + L-Leucine [cytosol] | several | 3.6.3.22 | (MARKY_RS10835 and MARKY_RS06365 and MARKY_RS10360 and MARKY_RS06520 and MARKY_RS05080) or MARKY_RS05100 or (MARKY_RS05090 and MARKY_RS06530) or (MARKY_RS05085 and MARKY_RS10365 and MARKY_RS06545 and MARKY_RS10830) or (MARKY_RS06355 and MARKY_RS05095 and MARKY_RS10820 and MARKY_RS06535 and MARKY_RS10375) or MARKY_RS06525 | -
rxn05552_c0: ethanesulfonate transport via ABC system | H2O [cytosol] + ATP [cytosol] + ethanesulfonate [extracellular space] → ADP [cytosol] + Phosphate [cytosol] + H+ [cytosol] + ethanesulfonate [cytosol] | several | - | MARKY_RS08790 | -
rxn05172_c0: ATP phosphohydrolase (taurine-importing) | H2O [cytosol] + ATP [cytosol] + Taurine [extracellular space] → ADP [cytosol] + Phosphate [cytosol] + H+ [cytosol] + Taurine [cytosol] | several | 3.6.3.36, 3.A.1.17.- | MARKY_RS08790 | -
rxn05175_c0: spermidine transport via ABC system | H2O [cytosol] + ATP [cytosol] + Spermidine [extracellular space] → ADP [cytosol] + Phosphate [cytosol] + H+ [cytosol] + Spermidine [cytosol] | several | 3.6.3.31 | MARKY_RS11200 | -
rxn05163_c0: putrescine transport via ABC system | H2O [cytosol] + ATP [cytosol] + Putrescine [extracellular space] → ADP [cytosol] + Phosphate [cytosol] + H+ [cytosol] + Putrescine [cytosol] | several | 3.6.3.31 | MARKY_RS11200 | -
rxn05608_c0: ATP phosphohydrolase (disaccharide-importing) | H2O [cytosol] + ATP [cytosol] + Amylotriose [extracellular space] → ADP [cytosol] + Phosphate [cytosol] + H+ [cytosol] + Amylotriose [cytosol] | several | 3.6.3.18 | MARKY_RS09165 | -
rxn05152_c0: ATP phosphohydrolase (polar-amino-acid-importing) | H2O [cytosol] + ATP [cytosol] + L-Aspartate [extracellular space] → ADP [cytosol] + Phosphate [cytosol] + L-Aspartate [cytosol] + H+ [cytosol] | several | 3.6.3.21 | MARKY_RS07400 | -
rxn05170_c0: Maltose-ABC transport | H2O [cytosol] + ATP [cytosol] + Maltose [extracellular space] → ADP [cytosol] + Phosphate [cytosol] + H+ [cytosol] + Maltose [cytosol] | several | 3.6.3.18, 3.6.3.19, 3.A.1.1.- | MARKY_RS09165 | -
rxn05146_c0: ATP phosphohydrolase (polar-amino-acid-importing) | H2O [cytosol] + ATP [cytosol] + L-Glutamate [extracellular space] → ADP [cytosol] + Phosphate [cytosol] + L-Glutamate [cytosol] + H+ [cytosol] | several | 3.6.3.21 | MARKY_RS07400 | -
rxn05594_c0: Isethionate transport via ABC system | H2O [cytosol] + ATP [cytosol] + Isethionate [extracellular space] → ADP [cytosol] + Phosphate [cytosol] + H+ [cytosol] + Isethionate [cytosol] | several | - | MARKY_RS08790 | -
rxn05512_c0: butanesulfonate transport via ABC system | H2O [cytosol] + ATP [cytosol] + butanesulfonate [extracellular space] → ADP [cytosol] + Phosphate [cytosol] + H+ [cytosol] + butanesulfonate [cytosol] | several | - | MARKY_RS08790 | -
rxn05181_c0: Glycine betaine transport via ABC system | H2O [cytosol] + ATP [cytosol] + BET [extracellular space] → ADP [cytosol] + Phosphate [cytosol] + H+ [cytosol] + BET [cytosol] | several | 3.A.1.12.- | MARKY_RS07630 and MARKY_RS00320 | -
rxn05165_c0: nonpolar-amino-acid-transporting ATPase | H2O [cytosol] + ATP [cytosol] + L-Proline [extracellular space] → ADP [cytosol] + Phosphate [cytosol] + H+ [cytosol] + L-Proline [cytosol] | several | 3.6.3.22 | MARKY_RS07630 and MARKY_RS00320 | -
rxn05618_c0: manganese transport in via proton symport | Mn2+ [extracellular space] + H+ [extracellular space] → Mn2+ [cytosol] + H+ [cytosol] | several | 2.A.55.-.- | MARKY_RS02760 | -
rxn05656_c0: sulfoacetate transport via ABC system | H2O [cytosol] + ATP [cytosol] + Sulfoacetate [extracellular space] → ADP [cytosol] + Phosphate [cytosol] + H+ [cytosol] + Sulfoacetate [cytosol] | several | - | MARKY_RS08790 | -
rxn10174_c0: maltohexaose transport via ABC system | H2O [cytosol] + ATP [cytosol] + Maltohexaose [extracellular space] → ADP [cytosol] + Phosphate [cytosol] + H+ [cytosol] + Maltohexaose [cytosol] | several | - | MARKY_RS09165 | -
rxn05179_c0: nonpolar-amino-acid-transporting ATPase | H2O [cytosol] + ATP [cytosol] + L-Isoleucine [extracellular space] → ADP [cytosol] + Phosphate [cytosol] + H+ [cytosol] + L-Isoleucine [cytosol] | several | 3.6.3.22 | (MARKY_RS10835 and MARKY_RS10360 and MARKY_RS06365 and MARKY_RS06520 and MARKY_RS05080) or MARKY_RS05100 or (MARKY_RS05090 and MARKY_RS06530) or (MARKY_RS05085 and MARKY_RS10365 and MARKY_RS06545 and MARKY_RS10830) or (MARKY_RS06355 and MARKY_RS05095 and MARKY_RS10820 and MARKY_RS06535 and MARKY_RS10375) | -
rxn05621_c0: methanesulfonate transport via ABC system | H2O [cytosol] + ATP [cytosol] + methanesulfonate [extracellular space] → ADP [cytosol] + Phosphate [cytosol] + H+ [cytosol] + methanesulfonate [cytosol] | several | - | MARKY_RS08790 | -
rxn05168_c0: nonpolar-amino-acid-transporting ATPase | H2O [cytosol] + ATP [cytosol] + L-Valine [extracellular space] → ADP [cytosol] + Phosphate [cytosol] + H+ [cytosol] + L-Valine [cytosol] | several | 3.6.3.22 | (MARKY_RS06365 and MARKY_RS10360 and MARKY_RS10835 and MARKY_RS06520 and MARKY_RS05080) or MARKY_RS05100 or (MARKY_RS05090 and MARKY_RS06530) or (MARKY_RS05085 and MARKY_RS10365 and MARKY_RS06545 and MARKY_RS10830) or (MARKY_RS06355 and MARKY_RS05095 and MARKY_RS10820 and MARKY_RS06535 and MARKY_RS10375) | -
rxn05177_c0: thiamine transport via ABC system | H2O [cytosol] + ATP [cytosol] + Thiamin [extracellular space] → ADP [cytosol] + Phosphate [cytosol] + H+ [cytosol] + Thiamin [cytosol] | several | 7.6.2.p | MARKY_RS01145 and MARKY_RS01150 | -
rxn05226_c0: D-glucose transport via PEP:Pyr PTS | D-Glucose [extracellular space] + Phosphoenolpyruvate [cytosol] → Pyruvate [cytosol] + D-glucose-6-phosphate [cytosol] | several | - | - | -

Genes: MARKY_RS06665, MARKY_RS10945, MARKY_RS10005, MARKY_RS09995, MARKY_RS10835, MARKY_RS06365, MARKY_RS10360, MARKY_RS06520, MARKY_RS05080, MARKY_RS05100, MARKY_RS05090, MARKY_RS06530, MARKY_RS05085, MARKY_RS10365, MARKY_RS06545, MARKY_RS10830, MARKY_RS06355, MARKY_RS05095, MARKY_RS10820, MARKY_RS06535, MARKY_RS10375, MARKY_RS06525, MARKY_RS08790, MARKY_RS11200, MARKY_RS09165, MARKY_RS07400, MARKY_RS07630, MARKY_RS00320, MARKY_RS02760, MARKY_RS01145, MARKY_RS01150